Path2Models BMID000000141664: Riboflavin metabolism
Organism: Ruminococcus albus (strain ATCC 27210 / DSM 20455 / JCM 14654 / NCDO 2250 / 7)
9 reactions and 5 genes.
The model assigns no subsystems; reactions are grouped by the KEGG pathway of their KEGG reaction, so a group may be only a fragment of its pathway. Arrows are two-way because the pipeline did not curate directions.

- H(+) + ATP + flavin mononucleotide ⇌ diphosphate(3-) + FAD in the intracellular. ATP:FMN adenylyltransferase (EC 2.7.7.2), encoded by Rumal_3018.
- 3 H2O + GTP ⇌ 2 H(+) + diphosphate(3-) + formate + 2,5-diamino-4-hydroxy-6-(5-phosphonatoribosylamino)pyrimidine(3-) in the intracellular. GTP 7,8-8,9-dihydrolase (diphosphate-forming) (EC 3.5.4.25), encoded by Rumal_1620.
- H(+) + H2O + 2,5-diamino-4-hydroxy-6-(5-phosphonatoribosylamino)pyrimidine(3-) ⇌ NH4(+) + 5-amino-6-(5-phospho-D-ribosylamino)uracil in the intracellular. 2,5-Diamino-6-hydroxy-4-(5-phosphoribosylamino)-pyrimidine 2-aminohydrolase (EC 3.5.4.26), encoded by Rumal_1618.
- H(+) + 5-amino-6-(5-phospho-D-ribosylamino)uracil + NADPH ⇌ 5-amino-6-(5-phospho-D-ribitylamino)uracil + NADP(+) in the intracellular. 5-amino-6-(5-phosphoribitylamino)uracil:NADP+ 1'-oxidoreductase (EC 1.1.1.193), encoded by Rumal_1618.
- H(+) + 1-deoxy-L-glycero-tetrulose 4-phosphate + formate ⇌ D-ribulose 5-phosphate(2-) in the intracellular. D-ribulose 5-phosphate formate-lyase (L-3,4-dihydroxybutan-2-one 4-phosphate-forming) (EC 4.1.99.12), encoded by Rumal_1620.
- H(+) + flavin mononucleotide + ADP ⇌ riboflavin + ATP in the intracellular. ATP:riboflavin 5'-phosphotransferase (EC 2.7.1.26), encoded by Rumal_3018.
- H(+) + riboflavin + 5-amino-6-(D-ribitylamino)uracil ⇌ H(+) + 2 6,7-dimethyl-8-(1-D-ribityl)lumazine in the intracellular. 6,7-Dimethyl-8-(1-D-ribityl)lumazine:6,7-dimethyl-8-(1-D-ribityl)lumazine 2,3-butanediyltransferase (EC 2.5.1.9), encoded by Rumal_1619.
- H(+) + 6,7-dimethyl-8-(1-D-ribityl)lumazine + 2 H2O + phosphate ⇌ H(+) + 1-deoxy-L-glycero-tetrulose 4-phosphate + 5-amino-6-(D-ribitylamino)uracil in the intracellular. 5-amino-6-(D-ribitylamino)uracil butanedionetransferase (EC 2.5.1.78, 2.5.1.9), encoded by Rumal_1621.
- H(+) + CDP + flavin mononucleotide ⇌ riboflavin + CTP(3-) in the intracellular. CTP:riboflavin 5'-phosphotransferase (EC 2.7.1.161), encoded by Rumal_3018.